One subsystem of unknown_taxon_SEED_model (freiburgermsu/CommScores), a genome-scale metabolic model of an organism or community that the file does not name: 7 reactions and 23 genes.
The model file names no subsystems; reactions are grouped by the subsystem or pathway that their identifiers have in BiGG, VMH, KEGG or MetaCyc, so a group may be only a fragment of its pathway.

reaction | equation | compartment | EC | gene rule | PMID
thiosulfate:cyanide sulfurtranserase | HCN + H2S2O3 <=> H+ + Sulfite + Thiocyanate | cytosol | 2.8.1.1 | (PK_S18_assembly.RAST.CDS.939 or PK_S18_assembly.RAST.CDS.939_mRNA) or (PK_S18_assembly.RAST.CDS.208 or PK_S18_assembly.RAST.CDS.208_mRNA or PK_S18_assembly.RAST.CDS.725 or PK_S18_assembly.RAST.CDS.725_mRNA) | -
Sulfite:oxygen oxidoreductase | H2O + O2 + Sulfite => H2O2 + Sulfate + H+ | cytosol | 1.8.3.1 | PK_S18_assembly.RAST.CDS.4551 or PK_S18_assembly.RAST.CDS.4551_mRNA | -
hydrogen-sulfide:NADP+ oxidoreductase | 3 NADPH + 3 H+ + Sulfite => 3 H2O + 3 NADP + H2S | cytosol | 1.8.1.2, 1.8.2.2 | PK_S18_assembly.RAST.CDS.4318 or PK_S18_assembly.RAST.CDS.4318_mRNA | -
3 Phospho 5 adenylyl sulfate 3 phosphohydrolase | H2O + 3-phosphoadenylylsulfate => Phosphate + APS | cytosol | 3.1.3.7 | PK_S18_assembly.RAST.CDS.2130 or PK_S18_assembly.RAST.CDS.2130_mRNA | -
AMP sulfite acceptor oxidoreductase adenosine 5 phosphosulfate forming | APS + FADH2 => FAD + AMP + 2 H+ + Sulfite | cytosol | 1.8.99.2 | (PK_S18_assembly.RAST.CDS.1173 or PK_S18_assembly.RAST.CDS.1173_mRNA) and (PK_S18_assembly.RAST.CDS.1174 or PK_S18_assembly.RAST.CDS.1174_mRNA) | -
adenosine 3 5 bisphosphate sulfite oxidized thioredoxin oxidoreductase 3 phosphoadenosine 5 phosphosulfate forming | 3-phosphoadenylylsulfate + trdrd => Adenosine 3-5-bisphosphate + H+ + Sulfite + trdox | cytosol | 1.8.4.8 | (PK_S18_assembly.RAST.CDS.2068 or PK_S18_assembly.RAST.CDS.3367 or PK_S18_assembly.RAST.CDS.3428) or (PK_S18_assembly.RAST.CDS.4405 or PK_S18_assembly.RAST.CDS.4405_mRNA) | -
FMNH2-dependent monooxygenase (methanesulfonate) | O2 + FMNH2 + methanesulfonate => H2O + FMN + Formaldehyde + H+ + Sulfite | cytosol | 1.14.14.34 | PK_S18_assembly.RAST.CDS.4569 or PK_S18_assembly.RAST.CDS.4569_mRNA | -

Subsystem: Sulfur metabolism